Phenylalanine metabolism in Escherichia coli O104 H4 str 11 03439
Subsystem of AGORA2 Escherichia coli O104 H4 str 11 03439, a genome-scale metabolic model of Escherichia coli O104 H4 str 11 03439, version 2.01. It holds 33 reactions and 40 genes.

1. 3-hydroxycinnamate hydroxylase (3HCINNMH), EC 1.14.13.-
   3-hydroxycinnamic acid + H+ + NADH + O2 -> 2,3-dihydroxicinnamic acid + H2O + NAD+  (cytosol)
   Genes: BAE62_RS11835
   MetaNetX MNXR156

2. 2,3-dihydroxycinnamate 1,2-dioxygenase (DHCINDO), EC 1.13.11.16
   2,3-dihydroxicinnamic acid + O2 -> H+ + 2-hydroxy-6-ketononatrienedioate  (cytosol)
   Genes: BAE62_RS11840
   MetaNetX MNXR1547

3. 2-hydroxy-6-ketononotrienedioate hydrolase (HKNTDH), EC 3.7.1.14
   H2O + 2-hydroxy-6-ketononatrienedioate -> Fumarate + H+ + 2-Oxopent-4-enoate  (cytosol)
   Genes: BAE62_RS11845
   MetaNetX MNXR79300

4. 2-oxopent-4-enoate hydratase (OP4ENH), EC 4.2.1.80
   H2O + 2-Oxopent-4-enoate -> 4-Hydroxy-2-oxopentanoate  (cytosol)
   Genes: WP_000160720.1 or BAE62_RS11850
   MetaNetX MNXR69594

5. 4-hydroxy-2-oxopentanoate aldolase (HOPNTAL), EC 4.1.3.39
   4-Hydroxy-2-oxopentanoate -> Acetaldehyde + Pyruvate  (cytosol)
   Genes: (BAE62_RS11860 or WP_001013499.1) or (BAE62_RS11860 or WP_001013499.1)
   MetaNetX MNXR2997

6. 3-(3-hydroxy-phenyl)propionate hydroxylase (3HPPPNH), EC 1.14.13.-
   3-(3-hydroxy-phenyl)propionate + H+ + NADH + O2 -> 3-(2,3-Dihydroxyphenyl)propanoate + H2O + NAD+  (cytosol)
   Genes: BAE62_RS11835
   MetaNetX MNXR162

7. 2,3-dihydroxypheylpropionate 1,2-dioxygenase (HPPPNDO), EC 1.13.11.16
   3-(2,3-Dihydroxyphenyl)propanoate + O2 -> H+ + 2-Hydroxy-6-oxonona-2,4-diene-1,9-dioate  (cytosol)
   Genes: BAE62_RS11840
   MetaNetX MNXR75896

8. 2-hydroxy-6-ketonona-2,4-dienedioic acid hydrolase (HKNDDH), EC 3.7.1.-
   H2O + 2-Hydroxy-6-oxonona-2,4-diene-1,9-dioate -> H+ + 2-Oxopent-4-enoate + Succinate  (cytosol)
   Genes: BAE62_RS11845
   MetaNetX MNXR71753

9. Cinnamate dioxygenase (CINNDO), EC 1.14.12.19, 1.14.12.-
   trans-Cinnamate + H+ + NADH + O2 -> cis-3-(3-carboxyethenyl)-3,5-cyclohexadiene-1,2-diol + NAD+  (cytosol)
   Genes: BAE62_RS25170 or BAE62_RS25175
   MetaNetX MNXR1169

10. 2,3-dihydroxycinnamate dehydrogenase (DHCIND), EC 1.3.1.87
   cis-3-(3-carboxyethenyl)-3,5-cyclohexadiene-1,2-diol + NAD+ -> 2,3-dihydroxicinnamic acid + H+ + NADH  (cytosol)
   Genes: BAE62_RS25185
   MetaNetX MNXR1546

11. 3-deoxy-D-arabino-heptulosonate 7-phosphate synthetase (DDPA), EC 4.1.2.15
   D-Erythrose 4-phosphate + H2O + Phosphoenolpyruvate -> 2-Dehydro-3-deoxy-D-arabino-heptonate 7-phosphate + phosphate  (cytosol)
   Genes: unknown genes and (BAE62_RS25515 or BAE62_RS17160 or BAE62_RS13800)
   MetaNetX MNXR1486

12. 3-dehydroquinate synthase (DHQS), EC 4.2.3.4
   2-Dehydro-3-deoxy-D-arabino-heptonate 7-phosphate -> 3-Dehydroquinate + phosphate  (cytosol)
   Genes: BAE62_RS02755 or WP_000439846.1
   MetaNetX MNXR1594

13. 3-dehydroquinate dehydratase, irreversible (DHQTi), EC 4.2.1.10
   3-Dehydroquinate -> 3-Dehydroshikimate + H2O  (cytosol)
   Genes: BAE62_RS17095
   MetaNetX MNXR55233

14. shikimate dehydrogenase (SHK3Dr), EC 1.1.1.25
   3-Dehydroshikimate + H+ + NADPH <-> NADP+ + Shikimate  (cytosol)
   Genes: BAE62_RS02275 or BAE62_RS17090 or WP_000727834.1 or WP_000451211.1 or WP_000383460.1
   MetaNetX MNXR55917

15. shikimate:NAD+ 3-oxidoreductase (SHK3OR)
   NAD+ + Shikimate <-> 3-Dehydroshikimate + H+ + NADH  (cytosol)
   Genes: WP_000383460.1

16. shikimate kinase (SHKK), EC 2.7.1.71
   ATP + Shikimate -> ADP + H+ + Shikimate 5-phosphate  (cytosol)
   Genes: 1240775.3.556_1.peg
   MetaNetX MNXR4842

17. 3-phosphoshikimate 1-carboxyvinyltransferase (PSCVT), EC 2.5.1.19
   Phosphoenolpyruvate + Shikimate 5-phosphate <-> 5-O-(1-Carboxyvinyl)-3-phosphoshikimate + phosphate  (cytosol)
   Genes: 1240775.3.3816_6.peg
   MetaNetX MNXR4464

18. chorismate synthase (CHORS), EC 4.2.3.5
   5-O-(1-Carboxyvinyl)-3-phosphoshikimate -> chorismate + phosphate  (cytosol)
   Genes: 1240775.3.4791_9.peg
   MetaNetX MNXR1160

19. chorismate mutase (CHORM), EC 5.4.99.5
   chorismate -> Prephenate  (cytosol)
   Genes: 1240775.3.2505_10.peg or 1240775.3.5080_10_13.peg or 1240775.3.5081_10_23.peg
   MetaNetX MNXR1159

20. L-arogenate aminotransferase (LAGAT)
   L-Arogenate + 2-Oxoglutarate <-> L-glutamate + Prephenate  (cytosol)
   Genes: BAE62_RS01215 or WP_001297164.1

21. Phenylalanine Transaminase (PHETA1), EC 2.6.1.1, 2.6.1.42, 2.6.1.5, 2.6.1.57, 2.6.1.58, 2.6.1.9
   2-Oxoglutarate + L-phenylalanine <-> L-glutamate + keto-phenylpyruvate  (cytosol)
   Genes: 1240775.3.1568_16.peg or 1240775.3.1942_21.peg or 1240775.3.3837_21.peg or 1240775.3.4421_20.peg
   Rhea 25155; KEGG R00694; MetaNetX MNXR102631

22. L-arogenate:2-oxoglutarate aminotransferase (LARGNAT), EC 2.6.1.57
   L-Arogenate + Oxaloacetate <-> L-aspartate + Prephenate  (cytosol)
   Genes: 1240775.3.1568_16.peg or 1240775.3.1942_21.peg or 1240775.3.3837_21.peg or 1240775.3.4421_20.peg
   MetaNetX MNXR8691

23. prephenate dehydratase (PPNDH), EC 4.2.1.51
   H+ + Prephenate -> CO2 + H2O + keto-phenylpyruvate  (cytosol)
   Genes: 1240775.3.5080_10_13.peg
   MetaNetX MNXR4404

24. L-quinate:NADP+ 3-oxidoreductase (QUI3OR)
   NADP+ + Quinate <-> 3-Dehydroquinate + H+ + NADPH  (cytosol)
   Genes: WP_000383460.1

25. Quinate:NAD+ 5-oxidoreductase (QUI5OR)
   NAD+ + Quinate <-> 3-Dehydroquinate + H+ + NADH  (cytosol)
   Genes: WP_000383460.1

26. Melilotate 3-monooxygenase (MELTOX), EC 1.14.13.4
   H+ + Melilotate + NADH + O2 -> 3-(2,3-Dihydroxyphenyl)propanoate + H2O + NAD+  (cytosol)
   Genes: BAE62_RS11835
   MetaNetX MNXR7422

27. L-Phenylalanine Carboxy-Lyase (PHYCBOXL), EC 4.1.1.28, 4.1.1.53
   H+ + L-phenylalanine -> CO2 + 2-phenylethanamine  (cytosol)
   Genes: BAE62_RS06315 or WP_001005579.1
   Rhea 19720; KEGG R00699; MetaNetX MNXR102650

28. Phenylpropanoate Dioxygenase (PPPNDO), EC 1.14.12.19
   H+ + NADH + O2 + Phenylpropanoate -> cis-3-(3-carboxyethyl)-3,5-cyclohexadiene-1,2-diol + NAD+  (cytosol)
   Genes: BAE62_RS25170 or BAE62_RS25175 or (BAE62_RS25180 and BAE62_RS25190)
   MetaNetX MNXR4410

29. 2,3-dihydroxyphenylpropionate dehydrogenase (DHPPD), EC 1.3.1.87
   cis-3-(3-carboxyethyl)-3,5-cyclohexadiene-1,2-diol + NAD+ -> 3-(2,3-Dihydroxyphenyl)propanoate + H+ + NADH  (cytosol)
   Genes: BAE62_RS25185
   MetaNetX MNXR1582

30. Phenylacetaldehyde:NAD+ Oxidoreductase Phenylalanine Metabolism Styrene Degradation (r0545), EC 1.2.1.5
   H2O + NAD+ + phenylacetaldehyde -> 2 H+ + NADH + phenylacetate  (cytosol)
   Genes: WP_000138619.1 or BAE62_RS15295
   MetaNetX MNXR652

31. Phenylacetate Coenzyme A Ligase (PACCOAL), EC 6.2.1.30
   ATP + CoA + phenylacetate -> AMP + phenylacetyl-CoA(4-) + Diphosphate  (cytosol)
   Genes: BAE62_RS15360
   Rhea 20959; KEGG R02539; MetaNetX MNXR102315

32. predicted multicomponent oxygenase/reductase subunit for phenylacetic acid degradation (PHACOAO), EC 1.14.13.149
   H2O + O2 + phenylacetyl-CoA(4-) -> cis-dihydrodiol derivative of phenylacetyl-CoA  (cytosol)

33. Beta-ketoadipyl-CoA thiolase (KACOAT2), EC 2.3.1.16
   CoA + cis-dihydrodiol derivative of phenylacetyl-CoA + H2O -> Acetyl-CoA + 3-hydroxyadipyl-CoA  (cytosol)

Genes: BAE62_RS11835, 1240775.3.2505_10.peg, 1240775.3.5080_10_13.peg, 1240775.3.5081_10_23.peg, 1240775.3.4791_9.peg, BAE62_RS25170, BAE62_RS25175, BAE62_RS25515, BAE62_RS17160, BAE62_RS13800, BAE62_RS25185, BAE62_RS11840, BAE62_RS02755, WP_000439846.1, BAE62_RS17095, BAE62_RS11845, BAE62_RS11860, WP_001013499.1, BAE62_RS01215, WP_001297164.1, 1240775.3.1568_16.peg, 1240775.3.1942_21.peg, 1240775.3.3837_21.peg, 1240775.3.4421_20.peg, WP_000160720.1, BAE62_RS11850, BAE62_RS15360, BAE62_RS06315, WP_001005579.1, BAE62_RS25180, BAE62_RS25190, 1240775.3.3816_6.peg, WP_000383460.1, BAE62_RS02275, BAE62_RS17090, WP_000727834.1, WP_000451211.1, 1240775.3.556_1.peg, WP_000138619.1, BAE62_RS15295